458253.0 (lanl/friendlyNets): Fructose and mannose metabolism
Organism: uncultured Coprococcus sp.
3 reactions and 3 genes.
The model file names no subsystems; reactions are grouped by the subsystem or pathway that their identifiers have in BiGG, VMH, KEGG or MetaCyc, so a group may be only a fragment of its pathway.

1. ATP:D-fructose-1-phosphate 6-phosphotransferase, EC 2.7.1.56
   ATP + D-fructose-1-phosphate => ADP + H+ + D-fructose-1,6-bisphosphate  (cytosol)
   Genes: SCI15063.1

2. D-Fructose 1-phosphate D-glyceraldehyde-3-phosphate-lyase, EC 4.1.2.13
   D-fructose-1-phosphate <=> D-Glyceraldehyde + Glycerone-phosphate  (cytosol)
   Genes: SCG97682.1

3. D-Mannose 6-phosphate 1,6-phosphomutase, EC 5.4.2.8
   D-mannose-6-phosphate <=> D-Mannose1-phosphate  (cytosol)
   Genes: SCG95242.1